376_genome (pavan-kumar-s/community_modelling): reductive acetyl coenzyme A pathway I (homoacetogenic bacteria)
Organism: an organism or community that the file does not name
3 reactions and 2 genes.

reaction | equation | compartment | EC | gene rule | PMID
Formate:tetrahydrofolate ligase (ADP-forming) | ATP + Formate + Tetrahydrofolate → ADP + Phosphate + 10-Formyltetrahydrofolate | cytosol | 6.3.4.3 | NODE_3_192942_191305 | -
5,10-Methenyltetrahydrofolate 5-hydrolase(decyclizing) | H2O + 5-10-Methenyltetrahydrofolate ⇌ H+ + 10-Formyltetrahydrofolate | cytosol | 3.5.4.9 | NODE_5_363169_362303 | -
5,10-methylenetetrahydrofolate:NADP+ oxidoreductase | NADP + 5-10-Methylenetetrahydrofolate ⇌ NADPH + 5-10-Methenyltetrahydrofolate | cytosol | 1.5.1.5 | NODE_5_363169_362303 | -